One subsystem of LPlantarum (Anna-cell/mimeco), a genome-scale metabolic model of an organism or community that the file does not name: 5 reactions and 1 gene.

reaction | equation | compartment | EC | gene rule | PMID
N-Carbamoyl-beta-alanine amidohydrolase | H2O + 2 H+ + 3-Ureidopropanoate -> CO2 + NH3 + beta-Alanine | cytosol | 3.5.1.6 | WP_003643814.1 | -
3-Ureidoisobutyrate amidohydrolase | H2O + 2 H+ + 3-Ureidoisobutyrate -> CO2 + NH3 + 3-Aminoisobutanoate | cytosol | 3.5.1.6 | WP_003643814.1 | -
alpha-fluoro-beta-ureidopropionic acid amidohydrolase | H2O + 2 H+ + 2-Fluoro-3-ureidopropionic acid -> CO2 + NH3 + alpha-Fluoro-beta-alanine | cytosol | 3.5.1.6 | WP_003643814.1 | -
3-Ureidoisobutyrate amidohydrolase | H2O + 2 H+ + 3-Ureidoisobutyrate -> CO2 + NH3 + D-3-Amino-isobutanoate | cytosol | 3.5.1.6 | WP_003643814.1 | -
3-Ureidoisobutyrate amidohydrolase | H2O + 2 H+ + 3-Ureidoisobutyrate -> CO2 + NH3 + L-3-Amino-isobutyrate | cytosol | 3.5.1.6 | WP_003643814.1 | -

Subsystem: uracil degradation I (reductive)